Butanoate metabolism in Yarrowia lipolytica
Subsystem of v4.1.2 (Halion1/dFBA-Y.lipo), a genome-scale metabolic model of Yarrowia lipolytica. It holds 9 reactions and 8 genes.

reaction | equation | compartment | EC | gene rule | PMID
2-aceto-2-hydroxybutanoate synthase | 2-oxobutanoate + H+ + pyruvate → (S)-2-acetyl-2-hydroxybutanoate + CO2 | mitochondrion | 2.2.1.6 | YALI0C00253g or (YALI0C09636g and YALI0C00253g) | 8972574
acetolactate synthase | H+ + 2 pyruvate → 2-acetyllactic acid + CO2 | mitochondrion | 2.2.1.6 | YALI0C00253g or (YALI0C09636g and YALI0C00253g) | 8972574
acetyl-CoA C-acetyltransferase | 2 acetyl-CoA → acetoacetyl-CoA + CoA | cytoplasm | 2.3.1.9 | YALI0B08536g or YALI0E11099g | -
hydroxymethylglutaryl CoA synthase | acetoacetyl-CoA + acetyl-CoA + H2O → 3-hydroxy-3-methylglutaryl-CoA + CoA + H+ | cytoplasm | 2.3.3.10 | YALI0F30481g | -
acetyl-CoA C-acetyltransferase | 2 acetyl-CoA → acetoacetyl-CoA + CoA | mitochondrion | 2.3.1.9 | YALI0B08536g or YALI0E11099g | -
hydroxymethylglutaryl CoA synthase | acetoacetyl-CoA + acetyl-CoA + H2O → 3-hydroxy-3-methylglutaryl-CoA + CoA + H+ | mitochondrion | 2.3.3.10 | YALI0F30481g | -
4-aminobutyrate transaminase | 2-oxoglutarate + gamma-aminobutyrate → L-glutamate + succinic semialdehyde | cytoplasm | 2.6.1.19 | YALI0E18238g | 10590462
glutamate decarboxylase | H+ + L-glutamate → CO2 + gamma-aminobutyrate | cytoplasm | 4.1.1.15 | YALI0F08415g | 11031268
succinate-semialdehyde dehydrogenase (NADP) | H2O + NADP(+) + succinic semialdehyde → 2 H+ + NADPH + succinate | cytoplasm | 1.2.1.16 | YALI0F26191g | 11031268

Genes: YALI0C00253g, YALI0C09636g, YALI0E18238g, YALI0B08536g, YALI0E11099g, YALI0F08415g, YALI0F30481g, YALI0F26191g